A KEGG organism pathway
Organism: Rhodococcus sp. M8 (Prokaryotes > Bacteria > Actinomycetota > Rhodococcus)
Genes are placed on KEGG's reference pathway by orthology. The organism may not use every step.
Only part of this genome's gene assignments is listed here.

## Reactions
- Acetyl-CoA <=> Acetyl phosphate. Acetyl-CoA + Orthophosphate <=> CoA + Acetyl phosphate (R00230, EC 2.3.1.8). Catalysed by phosphate acetyltransferase: pta (ISO16_09915).
- L-Cysteate => Taurine. L-Cysteate <=> Taurine + CO2 (R01682, EC 4.1.1.15). Catalysed by glutamate decarboxylase: ISO16_17130.
- 3-Sulfino-L-alanine => Hypotaurine. 3-Sulfino-L-alanine <=> Hypotaurine + CO2 (R02466, EC 4.1.1.15). Catalysed by glutamate decarboxylase: ISO16_17130.

Name of this pathway: Taurine and hypotaurine metabolism - Rhodococcus sp. M8
KEGG pathway rhmm00430
Class: Metabolism > Metabolism of other amino acids

## Modules complete in this genome
- Phosphate acetyltransferase-acetate kinase pathway, acetyl-CoA => acetate (M00579)
